Valine, leucine and isoleucine degradation in Mycobacterium tuberculosis H37Rv
Subsystem of EMBL GEMs Mycobacterium tuberculosis H37Rv, a genome-scale metabolic model of Mycobacterium tuberculosis H37Rv. It holds 4 reactions and 3 genes.
The model file names no subsystems; reactions are grouped by the subsystem or pathway that their identifiers have in BiGG, VMH, KEGG or MetaCyc, so a group may be only a fragment of its pathway.

reaction | equation | compartment | EC | gene rule | PMID
ECOAH9ir: 2 Methylprop 2 enoyl CoA  2 Methylbut 2 enoyl CoA | H2O + Trans-2-Methylbut-2-enoyl-CoA ⇌ (S)-3-Hydroxy-2-methylbutyryl-CoA | cytosol | 4.2.1.17 | echA17 [NP_217555_1] or echA19 [NP_218033_1] | -
HACD9: 3 hydroxyacyl CoA dehydrogenase  2 Methylacetoacetyl CoA | NAD+ + (S)-3-Hydroxy-2-methylbutyryl-CoA ⇌ H+ + NADH + 2-Methyl-3-acetoacetyl-CoA | cytosol | 1.1.1.35 | - | -
MACCOAT: 2-Methylacetyl-CoA thiolase | CoA + 2-Methyl-3-acetoacetyl-CoA → Acetyl-CoA + Propanoyl-CoA | cytosol | 2.3.1.9 | fadA3 [NP_215590_1] | -
OIVD3: 2-oxoisovalerate dehydrogenase (acylating; 3-methyl-2-oxopentanoate) | (S)-3-Methyl-2-oxopentanoate + CoA + NAD+ → CO2 + NADH + 2-Methylbutanoyl-CoA | cytosol | 1.2.1.25 | - | -